ModelinRefCondition_hpyr (SystemsBioinformatics/cbmpy): genome-scale metabolic model of an organism or community that the file does not name
File ModelinRefCondition_hpyr.xml in the GitHub repository SystemsBioinformatics/cbmpy.
Model "FAMESynFBAModel_5a03c09ddb57799ed03435916b9114e0" (cbmpy_fbc_model) generated with CBMPy (0.7.3.346) on Sun, 14 Aug 2016 00:00:14.

The model has 905 reactions, 817 metabolites and 0 genes. Metabolites by compartment: cytosol 696, periplasm 59, extracellular space 52, thylakoid lumen 10.
The model file names no subsystems; reactions are grouped by the subsystem or pathway that their identifiers have in BiGG, VMH, KEGG or MetaCyc, so a group may be only a fragment of its pathway.

Subsystems (reactions, genes):
- Cell Envelope Biosynthesis: 70, 0
- Cofactor and Prosthetic Group Biosynthesis: 67, 0
- Exchange and demand reactions: 61, 0
- Reactions with no subsystem: 47, 0
- Transport, Outer Membrane Porin: 44, 0
- Nucleotide Salvage Pathway: 40, 0
- Transport: 35, 0
- Arginine and proline metabolism: 34, 0
- Fatty acid biosynthesis: 30, 0
- Glycerophospholipid metabolism: 24, 0
- Transport, Inner Membrane: 23, 0
- Galactolipids metabolism: 23, 0
- Glycolysis / Gluconeogenesis: 22, 0
- Alternate Carbon Metabolism: 19, 0
- Tyrosine, Tryptophan, and Phenylalanine Metabolism: 19, 0
- tRNA charging: 19, 0
- Porphyrin and chlorophyll metabolism: 19, 0
- Purine and Pyrimidine Biosynthesis: 17, 0
- Oxidative Phosphorylation: 16, 0
- Valine, leucine, and isoleucine metabolism: 14, 0
- Carotenoid biosynthesis: 13, 0
- Pentose phosphate pathway: 12, 0
- Folate Metabolism: 12, 0
- Photosynthesis: 11, 0
- Inorganic Ion Transport and Metabolism: 11, 0
- Sulfolipid Biosynthesis: 10, 0
- Histidine metabolism: 10, 0
- Threonine and Lysine Metabolism: 10, 0
- Citric Acid Cycle: 7, 0
- Ubiquinone and other pterpenoids biosynthesis: 7, 0
- Alanine and Aspartate Metabolism: 6, 0
- Cysteine Metabolism: 6, 0
- Glutamate metabolism: 6, 0
- Lipopolysaccharide Biosynthesis / Recycling: 5, 0
- Pyruvate metabolism: 5, 0
- Glyoxylate and dicarboxylate metabolism: 5, 0
- Nitrogen metabolism: 5, 0
- Methionine Metabolism: 5, 0
- Vitamins and Cofactor Biosynthesis: 4, 0
- Riboflavin metabolism: 3, 0
- Starch and sucrose metabolism: 3, 0
- Fructose and mannose metabolism: 3, 0
- Terpenoid backbone biosynthesis: 3, 0
- Methylglyoxal Metabolism: 3, 0
- Anaplerotic Reactions: 3, 0
- Membrane Lipid Metabolism: 3, 0
- Peptidoglycan biosynthesis: 2, 0
- Vitamin B6 metabolism: 2, 0
- Butanoate metabolism: 2, 0
- Glyoxylate Metabolism: 2, 0
- Cofactor biosynthesis: Vitamin B12: 2, 0
- Heme Degradation: 2, 0
- PHB byosynthesis: 2, 0
- Nucleotides: 2, 0
- cyanophycin metabolism: 2, 0
- Central Metabolism: 2, 0
- Steroid biosynthesis: 2, 0
- Purine metabolism: 2, 0
- NAD Metabolism: 2, 0
- Pyrimidine metabolism: 2, 0
- Gluconeogenesis: 2, 0
- Glycine, serine, alanine, and threonine metabolism: 2, 0
- Polyprenyl Metabolism: 2, 0
- Glycogen and sucrose metabolism: 2, 0
- Tyrosine metabolism: 2, 0
- Folate biosynthesis: 2, 0
- Galactose metabolism: 2, 0
- Glutathione metabolism: 2, 0
- Glycine and Serine Metabolism: 2, 0
- Purine synthesis: 2, 0
- Transport: Thylakoid Membrane: 2, 0
- Nucleotide Metabolism: 1, 0
- Tetrahydrobiopterin: 1, 0
- ROS Detoxification: 1, 0
- Respiration: 1, 0
- Carbon fixation: 1, 0
- TCA cycle: 1, 0
- Amino Acid Metabolism: 1, 0
- Sulfur Cysteine and methionine metabolism: 1, 0
- Sterol Metabolism: 1, 0
- beta-Alanine metabolism: 1, 0
- Pyridoxine Metabolism: 1, 0
- Hydrogen production: 1, 0
- Phenylalanine metabolism: 1, 0
- Transport, Outer Membrane: 1, 0
- Cholesterol metabolism: 1, 0
- Thiamin Biosynthesis: 1, 0
- Thiamine metabolism: 1, 0
- CoA Biosynthesis: 1, 0
- Transport, extracellular: 1, 0
- Urea cycle/amino group metabolism: 1, 0
- Calvin cycle/Pentose phosphate pathway: 1, 0
- Biomass and maintenance functions: 1, 0
- IMP Biosynthesis: 1, 0
- Transport, ABC system: 1, 0
- Vitamin B12 metabolism: 1, 0
- COA SYNTHESIS: 1, 0
- Tryptophan metabolism: 1, 0
- Peptidoglycan Metabolism: 1, 0
- Cofactor and Prosthetic Group Biosynthesis, Porphyrin and Chlorophyll Metabolism: 1, 0
- Heme synthesis: 1, 0
- Inositol phosphate metabolism: 1, 0
- Terpenoid Biosynthesis: 1, 0
- Phenylalanine, tyrosine and tryptophan biosynthesis: 1, 0
- Glycerolipid metabolism: 1, 0
- Phylloquinone biosynthesis: 1, 0
- Glycine, serine and threonine metabolism: 1, 0
- Methionine and cysteine metabolism: 1, 0
- UREA CYCLE: 1, 0
- Photorespiration/Glyoxylate Degredation: 1, 0
- Aminosugar metabolism: 1, 0
- Carbohydrate Metabolism: 1, 0

Biomass reaction BiomassLipid: 0.13211 Digalactosyl-diacylglycerol(n-C16) + 0.009757 Digalactosyl-diacylglycerol(n-C16_1) + 0.00226 Digalactosyl-diacylglycerol(n-C18_0) + 0.002953 Digalactosyl-diacylglycerol(n-C18_1) + 0.002953 Digalactosyl-diacylglycerol(n-C18_1) + 0.033727 Digalactosyl-diacylglycerol(n-C18_2) + 0.073361 Digalactosyl-diacylglycerol(n-C18_3) + 0.000963 Digalactosyl-diacylglycerol(n-C18_3) + 0.00398 Digalactosyl-diacylglycerol(n-C18_4) + 0.192938 1,2-Diacyl-3-beta-D-galactosyl-sn-glycerol (n-C16) + 0.01123 1,2-Diacyl-3-beta-D-galactosyl-sn-glycerol (n-C16_1) + 0.000497 1,2-Diacyl-3-beta-D-galactosyl-sn-glycerol (n-C18_0) + 0.004602 1,2-Diacyl-3-beta-D-galactosyl-sn-glycerol (n-C18_1) + 0.004602 1,2-Diacyl-3-beta-D-galactosyl-sn-glycerol (n-C18_1) + 0.061434 1,2-Diacyl-3-beta-D-galactosyl-sn-glycerol (n-C18_2) + 0.091587 1,2-Diacyl-3-beta-D-galactosyl-sn-glycerol (n-C18_3) + 0.00046 1,2-Diacyl-3-beta-D-galactosyl-sn-glycerol (n-C18_3) + 0.002761 1,2-Diacyl-3-beta-D-galactosyl-sn-glycerol (n-C18_4) + 0.05087 Phosphatidylglycerol (dihexadecanoyl, n-C16_0) + 0.000867 Phosphatidylglycerol (dihexadec-9-enoyl, n-C16_1) + 0.001744 Phosphatidylglycerol (dioctadecanoyl, n-C18_0) + 0.003246 Phosphatidylglycerol (dioctadec-9-enoyl, n-C18_1) + 0.003246 Phosphatidylglycerol (dioctadec-enoyl, n-C18_1) + 0.032967 Phosphatidylglycerol (dioctadec-9-12-dienoyl, n-C18_2) + 6e-06 Phosphatidylglycerol (dioctadec-6-9-12-trienoyl, n-C18_3) + 0.008236 Phosphatidylglycerol (dioctadec-9-12-15-trienoyl, n-C18_3) + 6e-06 Phosphatidylglycerol (dioctadec-6-9-12-15-tetraenoyl, n-C18_4) + 0.151958 Sulfoquinovosyldiacylglycerol (n-C16_0) + 0.017555 Sulfoquinovosyldiacylglycerol (n-C16_1) + 0.003336 Sulfoquinovosyldiacylglycerol (n-C18_0) + 0.01952 Sulfoquinovosyldiacylglycerol (n-C18_1) + 0.01952 Sulfoquinovosyldiacylglycerol (n-C18_1) + 0.051887 Sulfoquinovosyldiacylglycerol (n-C18_2) + 0.001606 Sulfoquinovosyldiacylglycerol (n-C18_3) + 0.002224 Sulfoquinovosyldiacylglycerol (n-C18_3) + 6e-06 Sulfoquinovosyldiacylglycerol (n-C18_4) => Biomass Lipid

Biomass reaction BiomassProtein: 0.0849442 L-Alanine + 0.050423 L-Arginine + 0.0405602 L-Asparagine + 0.050323 L-Aspartate + 0.00996374 L-Cysteine + 0.0556556 L-Glutamine + 0.0605881 L-Glutamate + 0.0738726 Glycine + 0.018619 L-Histidine + 0.0628011 L-Isoleucine + 0.114131 L-Leucine + 0.0418688 L-Lysine + 0.0196255 L-Methionine + 0.040158 L-Phenylalanine + 0.0513274 L-Proline + 0.0580707 L-Serine + 0.0549512 L-Threonine + 0.0154991 L-Tryptophan + 0.0291865 L-Tyrosine + 0.0674315 L-Valine + 4.32 ATP + 4.32 H2O => 4.32 ADP + 4.32 Phosphate + 4.32 H+ + Biomass Protein